1689.0 (lanl/friendlyNets): Fatty acid biosynthesis
Organism: Bifidobacterium dentium
24 reactions and 6 genes.
The model file names no subsystems; reactions are grouped by the subsystem or pathway that their identifiers have in BiGG, VMH, KEGG or MetaCyc, so a group may be only a fragment of its pathway.

- NADPH + But-2-enoyl-[acyl-carrier protein] + 2 H+ -> NADP + Butyryl-ACP in the cytosol. Butyryl-[acyl-carrier protein]:malonyl-CoA C-acyltransferase(decarboxylating, oxoacyl- and enoyl-reducing and thioester-hydrolysing) (EC 1.3.1.10), encoded by QTL80048.1.
- Malonyl-acyl-carrierprotein- + Butyryl-ACP -> 3-Oxohexanoyl-[acp] + CO2 + ACP in the cytosol. butyryl-[acyl-carrier protein]:malonyl-[acyl-carrier-protein] C-acyltransferase (decarboxylating) (EC 2.3.1.179, 2.3.1.180, 2.3.1.41), encoded by QTL80048.1.
- D-3-Hydroxyhexanoyl-[acp] + NADP <-> NADPH + 3-Oxohexanoyl-[acp] in the cytosol. (3R)-3-Hydroxyhexanoyl-[acyl-carrier-protein]:NADP+ oxidoreductase (EC 1.1.1.100, 2.3.1.85, 2.3.1.86), encoded by QTL80048.1.
- Acetyl-CoA + ACP <-> CoA + Acetyl-ACP in the cytosol. acetyl-CoA:[acyl-carrier-protein] S-acetyltransferase (EC 2.3.1.179, 2.3.1.180, 2.3.1.38), encoded by QTL80048.1.
- Acetyl-ACP + Malonyl-acyl-carrierprotein- -> Acetoacetyl-ACP + CO2 + ACP in the cytosol. Acyl-[acyl-carrier-protein]:malonyl-[acyl-carrier-protein] C-acyltransferase (decarboxylating) (EC 2.3.1.179, 2.3.1.180, 2.3.1.41), encoded by QTL80048.1.
- (R)-3-Hydroxybutanoyl-[acyl-carrier protein] + NADP <-> NADPH + Acetoacetyl-ACP in the cytosol. (3R)-3-Hydroxybutanoyl-[acyl-carrier protein]:NADP+ oxidoreductase (EC 1.1.1.100, 2.3.1.85, 2.3.1.86), encoded by QTL80048.1.
- (2E)-Tetradecenoyl-[acp] + NADPH + 2 H+ -> NADP + Myristoyl-ACP in the cytosol. Tetradecanoyl-[acyl-carrier protein]:malonyl-CoA C-acyltransferase(decarboxylating, oxoacyl- and enoyl-reducing and thioester-hydrolysing) (EC 1.3.1.10, 2.3.1.85), encoded by QTL80048.1.
- Myristoyl-ACP + Malonyl-acyl-carrierprotein- -> CO2 + 3-oxohexadecanoyl-acp + ACP in the cytosol. Tetradecanoyl-[acyl-carrier protein]:malonyl-[acyl-carrier-protein] C-acyltransferase (decarboxylating) (EC 2.3.1.179, 2.3.1.180, 2.3.1.41), encoded by QTL80048.1.
- R-3-hydroxypalmitoyl-acyl-carrierprotein- + NADP <-> 3-oxohexadecanoyl-acp + NADPH in the cytosol. (3R)-3-Hydroxypalmitoyl-[acyl-carrier-protein]:NADP+ oxidoreductase (EC 1.1.1.100, 2.3.1.85, 2.3.1.86), encoded by QTL80048.1.
- D-3-Hydroxydodecanoyl-[acp] + NADP <-> NADPH + 3-oxododecanoyl-acp in the cytosol. (3R)-3-Hydroxydodecanoyl-[acyl-carrier-protein]:NADP+ oxidoreductase (EC 1.1.1.100, 2.3.1.85, 2.3.1.86), encoded by QTL80048.1.
- (2E)-Decenoyl-[acp] + NADPH + 2 H+ -> NADP + Decanoyl-ACP in the cytosol. Decanoyl-[acyl-carrier protein]:malonyl-CoA C-acyltransferase(decarboxylating, oxoacyl- and enoyl-reducing and thioester-hydrolysing) (EC 1.3.1.10, 2.3.1.85), encoded by QTL80048.1.
- Decanoyl-ACP + Malonyl-acyl-carrierprotein- -> 3-oxododecanoyl-acp + CO2 + ACP in the cytosol. Decanoyl-[acyl-carrier protein]:malonyl-[acyl-carrier-protein] C-acyltransferase (decarboxylating) (EC 2.3.1.179, 2.3.1.180, 2.3.1.41), encoded by QTL80048.1.
- (R)-3-Hydroxydecanoyl-[acyl-carrier protein] + NADP <-> 3-oxodecanoyl-acp + NADPH + H+ in the cytosol. (3R)-3-Hydroxydecanoyl-[acyl-carrier-protein]:NADP+ oxidoreductase (EC 1.1.1.100, 2.3.1.85, 2.3.1.86), encoded by QTL80048.1.
- (2E)-Hexenoyl-[acp] + NADPH + H+ -> NADP + Hexanoyl-ACP in the cytosol. Hexanoyl-[acyl-carrier protein]:oxoacyl- and enoyl-reducing and thioester-hydrolysing) (EC 1.3.1.10, 1.3.1.39, 2.3.1.85), encoded by QTL80048.1.
- Hexanoyl-ACP + H+ + Malonyl-acyl-carrierprotein- -> 3-oxooctanoyl-acp + CO2 + ACP in the cytosol. hexanoyl-[acyl-carrier protein]:malonyl-[acyl-carrier-protein] C-acyltransferase (decarboxylating) (EC 2.3.1.179, 2.3.1.180, 2.3.1.41), encoded by QTL80048.1.
- (R)-3-Hydroxyoctanoyl-[acyl-carrier protein] + NADP <-> NADPH + H+ + 3-oxooctanoyl-acp in the cytosol. (3R)-3-Hydroxyoctanoyl-[acyl-carrier-protein]:NADP+ oxidoreductase (EC 1.1.1.100, 2.3.1.85, 2.3.1.86), encoded by QTL80048.1.
- ATP + CoA + Palmitate -> Palmitoyl-CoA + PPi + AMP + H+ in the cytosol. Palmitate:CoA ligase (AMP-forming) (EC 6.2.1.3), encoded by QTL80540.1 or QTL79418.1 or QTL80678.1 or QTL80683.1.
- HMA + NADP <-> NADPH + 3-oxotetradecanoyl-acp in the cytosol. (3R)-3-Hydroxytetradecanoyl-[acyl-carrier-protein]:NADP+ oxidoreductase (EC 1.1.1.100, 2.3.1.85, 2.3.1.86), encoded by QTL80048.1.
- (2E)-Hexadecenoyl-[acp] + NADPH + H+ -> NADP + hexadecanoyl-acp in the cytosol. Hexadecanoyl-[acyl-carrier protein:malonyl-CoA C-acyltransferase(decarboxylating, oxoacyl- and enoyl-reducing and thioester-hydrolysing) (EC 1.3.1.10, 2.3.1.85), encoded by QTL80048.1.
- ATP + Acetyl-CoA + H2CO3 -> ADP + Phosphate + H+ + Malonyl-CoA in the cytosol. Acetyl-CoA:carbon-dioxide ligase (ADP-forming) (EC 6.4.1.2), encoded by QTL80047.1 or QTL80047.1.
- (2E)-Dodecenoyl-[acp] + NADPH + 2 H+ -> NADP + Dodecanoyl-ACP in the cytosol. Dodecanoyl-[acyl-carrier protein]: malonyl-CoA C-acyltransferase(decarboxylating, oxoacyl- and enoyl-reducing and thioester-hydrolysing) (EC 1.3.1.10, 1.3.1.39, 2.3.1.85), encoded by QTL80048.1.
- Dodecanoyl-ACP + Malonyl-acyl-carrierprotein- -> 3-oxotetradecanoyl-acp + CO2 + ACP in the cytosol. dodecanoyl-[acyl-carrier-protein]:malonyl-[acyl-carrier-protein] C-acyltransferase (decarboxylating) (EC 2.3.1.179, 2.3.1.180, 2.3.1.41), encoded by QTL80048.1.
- (2E)-Octenoyl-[acp] + NADPH + H+ -> Octanoyl-ACP + NADP in the cytosol. Octanoyl-[acyl-carrier protein]:malonyl-CoA C-acyltransferase(decarboxylating, oxoacyl- and enoyl-reducing and thioester-hydrolysing) (EC 1.3.1.10, 1.3.1.39, 2.3.1.85), encoded by QTL80048.1.
- Octanoyl-ACP + Malonyl-acyl-carrierprotein- -> CO2 + 3-oxodecanoyl-acp + ACP in the cytosol. Octanoyl-[acyl-carrier protein]:malonyl-[acyl-carrier-protein] C-acyltransferase (decarboxylating) (EC 2.3.1.179, 2.3.1.180, 2.3.1.41), encoded by QTL80048.1.

Genes: QTL80048.1, QTL80540.1, QTL79418.1, QTL80678.1, QTL80683.1, QTL80047.1